A KEGG organism pathway
Organism: Devosia sp. I507 (Prokaryotes > Bacteria > Alphaproteobacteria > Devosia)
Genes are placed on KEGG's reference pathway by orthology. The organism may not use every step.

Interactions and regulation (reference wiring, genes placed by orthology)
Key: -> activation, -| inhibition, => induced expression, =| repressed expression, --- binding, -+- dissociation, ..> indirect effect, -/- lost interaction, ... state change.
Sulfate/Thiosulfate is linked to the complex of C4375_05140 [cysA] + cysW + C4375_16895 [cysU] + C4375_16900 [cysP] (relation type not given)
Orthophosphate is linked to the complex of C4375_14100 [pstB] + pstA + pstC + C4375_14115 [pstS] (relation type not given)
Nitrate/Nitrite/Cyanate is linked to the complex of C4375_01565 [nrtC] + C4375_01560 [nrtB] + C4375_01555 [nrtA] (relation type not given)
Orthophosphoric monoester is linked to the complex of phnC + phnE + phnD (relation type not given)
Thiamine is linked to the complex of thiQ + C4375_10855 [thiP] + C4375_10850 [thiB] (relation type not given)
Fe3+ is linked to the complex of C4375_06510 [afuC]/C4375_12175 [afuC] + C4375_06515 [afuB]/C4375_12185 [afuB] + C4375_06520 [afuA]/C4375_12180 [afuA] (relation type not given)
Molybdate is linked to the complex of modB + modA (relation type not given)
L-Amino acid is linked to the complex of C4375_18675 [aapP] + C4375_18680 [aapM] + C4375_18685 [aapQ] + C4375_18670 [aapJ]/C4375_18690 [aapJ] (relation type not given)
Lipoprotein is linked to the complex of C4375_18125 [lolD] + C4375_18130 [lolC_E_F] (relation type not given)
Putrescine is linked to the complex of C4375_08630 [potI] + C4375_08640 [potG] + C4375_08645 [potF] + C4375_08635 [potH] (relation type not given)
Lipopolysaccharide is linked to the complex of lptB + C4375_19555 [lptG] + C4375_19550 [lptF] (relation type not given)
Ciprofloxacin/Norfloxacin/Moxifloxacin is linked to the complex of C4375_01370 [fluoroquinolone transport system ATP-binding protein] + C4375_01375 [fluoroquinolone transport system permease protein] + C4375_01380 [fluoroquinolone transport system permease protein] (relation type not given)
Heme is linked to the complex of ccmA + ccmB + C4375_08115 [ccmC] (relation type not given)
Maltose/Maltodextrin is linked to C4375_02280 [malK] group (C4375_02280 [malK], C4375_02440 [malK], C4375_03980 [malK], C4375_04020 [malK], C4375_05310 [malK], C4375_05635 [malK], C4375_07035 [malK], C4375_12935 [malK], C4375_12995 [malK], C4375_02145 [msmX], C4375_02330 [msmX], C4375_03990 [msmX], C4375_05020 [msmX], C4375_10505 [msmX], C4375_12080 [msmX], C4375_12325 [msmX], C4375_14270 [msmX], C4375_18740 [msmX]) (relation type not given)
Betaine/Choline/L-Proline is linked to the complex of choV/C4375_08970 [proV] + choW/C4375_08965 [proW] + C4375_08955 [proX]/C4375_08960 [proX]/C4375_12385 [proX] (relation type not given)
Betaine/Choline/L-Proline is linked to the complex of C4375_17775 [opuA] + C4375_17770 [opuBD]/C4375_17780 [opuBD] + C4375_17785 [opuC] (relation type not given)
Galactose oligosaccharide/Cyclomaltodextrin/Maltodextrin is linked to C4375_02280 [malK] group (relation type not given)
L-Valine/L-Leucine/L-Isoleucine is linked to the complex of C4375_05515 [livF] group (C4375_05515 [livF], C4375_08920 [livF], C4375_10290 [livF], C4375_10325 [livF], C4375_17210 [livF]) + C4375_05520 [livG] group (C4375_05520 [livG], C4375_08915 [livG], C4375_10295 [livG], C4375_10320 [livG], C4375_17215 [livG]) + C4375_05525 [livM] group (C4375_05525 [livM], C4375_08930 [livM], C4375_10275 [livM], C4375_10335 [livM]) + C4375_05530 [livH] group (C4375_05530 [livH], C4375_08925 [livH], C4375_10280 [livH], C4375_10330 [livH], C4375_17225 [livH]) + C4375_05535 [livK] group (C4375_05535 [livK], C4375_08950 [livK], C4375_10285 [livK], C4375_10315 [livK], C4375_17230 [livK]) (relation type not given)
Melibiose/Raffinose/Isomaltotriose is linked to the complex of C4375_02145 [msmX] group (C4375_02145 [msmX], C4375_02330 [msmX], C4375_03990 [msmX], C4375_05020 [msmX], C4375_10505 [msmX], C4375_12080 [msmX], C4375_12325 [msmX], C4375_14270 [msmX], C4375_18740 [msmX]) + C4375_02285 [msmG] group (C4375_02285 [msmG], C4375_02435 [msmG], C4375_04030 [msmG], C4375_05620 [msmG]) + C4375_02290 [msmF] group (C4375_02290 [msmF], C4375_02430 [msmF], C4375_04035 [msmF], C4375_05625 [msmF]) + C4375_02295 [msmE] group (C4375_02295 [msmE], C4375_02425 [msmE], C4375_04040 [msmE], C4375_05630 [msmE]) (relation type not given)
Lactose/L-Arabinose is linked to the complex of C4375_04735 [lacK] + C4375_04745 [lacG] + C4375_04750 [lacF] + C4375_04755 [lacE] (relation type not given)
Mannitol/D-Sorbitol is linked to the complex of C4375_02280 [malK] group + C4375_12940 [smoG] + C4375_12945 [smoF] + C4375_12950 [smoE] (relation type not given)
Urea is linked to the complex of urtE + urtD + urtC + urtB + urtA (relation type not given)
Sucrose/Maltose/alpha,alpha-Trehalose is linked to C4375_02145 [msmX] group (relation type not given)
Aldotetraouronic acid is linked to the complex of C4375_19125 [lplC] + C4375_19120 [lplB] + C4375_19115 [lplA] (relation type not given)
Oligopeptide is linked to the complex of C4375_01890 [oppF]/C4375_02000 [oppF]/C4375_10175 [oppF] + oppD/C4375_01885 [oppD] + C4375_01880 [oppC]/C4375_02010 [oppC]/C4375_10165 [oppC] + oppB/C4375_01875 [oppB]/C4375_02005 [oppB] + C4375_01895 [oppA]/C4375_01995 [oppA]/C4375_10155 [oppA] (relation type not given)
alpha,alpha-Trehalose/Maltose is linked to the complex of C4375_02440 [malK] group (C4375_02280 [malK], C4375_02440 [malK], C4375_03980 [malK], C4375_04020 [malK], C4375_05310 [malK], C4375_05635 [malK], C4375_07035 [malK], C4375_12935 [malK], C4375_12995 [malK]) + C4375_03995 [thuG]/C4375_12990 [thuG] + C4375_12985 [thuF] + C4375_12980 [thuE] (relation type not given)
Cellobiose is linked to C4375_02145 [msmX] group (relation type not given)
alpha-1,5-L-Arabinobiose/alpha-1,5-L-Arabinotriose/alpha-1,5-L-Arabinotetraose is linked to C4375_02145 [msmX] group (relation type not given)
Chitobiose is linked to C4375_02145 [msmX] group (relation type not given)
Coelichelin/Fe-enterobactin is linked to the complex of C4375_18915 [desE] group (C4375_18915 [desE], C4375_12490 [fagD], C4375_18940 [fagD], C4375_18945 [fagD]) + C4375_18910 [fepD] + C4375_18900 [fepC] + C4375_18905 [fepG] (relation type not given)
D-Glucose/D-Mannose is linked to the complex of C4375_02145 [msmX] group + C4375_12075 [gtsC]/C4375_18745 [gtsC] + C4375_12070 [gtsB]/C4375_18750 [gtsB] + C4375_12085 [gtsA]/C4375_18755 [gtsA] (relation type not given)
Adenosine/Inosine/Uridine is linked to the complex of C4375_04565 [bmpA]/C4375_12580 [bmpA]/C4375_13180 [bmpA] + C4375_04550 [nupC]/C4375_12565 [nupC]/C4375_13175 [nupC] + C4375_04560 [nupA]/C4375_12575 [nupA]/C4375_13165 [nupA] + C4375_04555 [nupB]/C4375_12570 [nupB]/C4375_13170 [nupB] (relation type not given)
Zinc cation is linked to the complex of C4375_03110 [znuC] + C4375_03115 [znuB] + C4375_03105 [znuA] (relation type not given)
Fe2+/Manganese is linked to the complex of C4375_06700 [sitB] + C4375_06710 [sitD] + C4375_06705 [sitC] + C4375_06695 [sitA] (relation type not given)
D-Xylose is linked to the complex of C4375_16165 [xylG] + C4375_16160 [xylH] + xylF (relation type not given)
AI-2/D-Ribose/D-Xylose is linked to the complex of C4375_00790 [rbsA]/C4375_01710 [rbsA]/C4375_04070 [rbsA] + C4375_00785 [rbsC] group (C4375_00785 [rbsC], C4375_01705 [rbsC], C4375_04065 [rbsC], C4375_12425 [rbsC]) + C4375_00795 [rbsB] group (C4375_00795 [rbsB], C4375_01700 [rbsB], C4375_04080 [rbsB], C4375_04095 [rbsB], C4375_12420 [rbsB]) (relation type not given)
D-Galactofuranose is linked to the complex of C4375_02110 [ytfQ] + C4375_02105 [ytfR] + C4375_02095 [ytfT]/C4375_02100 [ytfT] (relation type not given)
Biotin is linked to C4375_02445 [bioY] (relation type not given)
D-Fructose is linked to the complex of C4375_04710 [frcA] + C4375_04715 [frcC] + C4375_04720 [frcB] (relation type not given)
D-Rhamnose is linked to the complex of C4375_01610 [rhaT] + C4375_01600 [rhaQ] + C4375_01605 [rhaP] + rhaS (relation type not given)
Biotin is linked to C4375_02445 [bioY] (relation type not given)
sn-Glycerol 3-phosphate is linked to the complex of C4375_10465 [ugpC]/C4375_16985 [ugpC]/C4375_19085 [ugpC] + C4375_10470 [ugpE] group (C4375_10470 [ugpE], C4375_13275 [ugpE], C4375_16980 [ugpE], C4375_19080 [ugpE]) + C4375_13270 [ugpA]/C4375_16975 [ugpA]/C4375_19075 [ugpA] + C4375_10495 [ugpB] group (C4375_10495 [ugpB], C4375_13265 [ugpB], C4375_16970 [ugpB], C4375_19070 [ugpB]) (relation type not given)
Inositol 1-phosphate is linked to the complex of C4375_12035 [inoK] + C4375_12040 [inoG] + C4375_12045 [inoF] + C4375_12050 [inoE] (relation type not given)
Glycerol is linked to the complex of C4375_16410 [glpS] + C4375_16415 [glpT] (relation type not given)

Genes
C4375_05520: ABC transporter ATP-binding protein [K01995]
C4375_08915: ABC transporter ATP-binding protein [K01995]
C4375_10295: ABC transporter ATP-binding protein [K01995]
C4375_10320: ABC transporter ATP-binding protein [K01995]
C4375_17215: ABC transporter ATP-binding protein [K01995]
C4375_05515: ABC transporter ATP-binding protein [K01996]
C4375_08920: ABC transporter ATP-binding protein [K01996]
C4375_10290: ABC transporter ATP-binding protein [K01996]
C4375_10325: ABC transporter ATP-binding protein [K01996]
C4375_17210: ABC transporter ATP-binding protein [K01996]
C4375_05530: branched-chain amino acid ABC transporter permease [K01997]
C4375_08925: branched-chain amino acid ABC transporter permease [K01997]
C4375_10280: branched-chain amino acid ABC transporter permease [K01997]
C4375_10330: branched-chain amino acid ABC transporter permease [K01997]
C4375_17225: branched-chain amino acid ABC transporter permease [K01997]
C4375_05525: branched-chain amino acid ABC transporter permease [K01998]
C4375_08930: branched-chain amino acid ABC transporter permease [K01998]
C4375_10275: branched-chain amino acid ABC transporter permease [K01998]
C4375_10335: branched-chain amino acid ABC transporter permease [K01998]
C4375_05535: twin-arginine translocation pathway signal protein [K01999]
C4375_08950: amino acid ABC transporter substrate-binding protein [K01999]
C4375_10285: ABC transporter permease [K01999]
C4375_10315: ABC transporter permease [K01999]
C4375_17230: branched-chain amino acid ABC transporter substrate-binding protein [K01999]
C4375_08970: glycine/betaine ABC transporter [K02000; EC 7.6.2.9]
choV (C4375_12375): choline ABC transporter ATP-binding protein [K02000; EC 7.6.2.9]
C4375_08965: ABC transporter permease [K02001]
choW (C4375_12380): choline ABC transporter permease subunit [K02001]
C4375_08955: hypothetical protein [K02002]
C4375_08960: hypothetical protein [K02002]
C4375_12385: glycine/betaine ABC transporter substrate-binding protein [K02002]
C4375_06510: spermidine/putrescine ABC transporter ATP-binding protein [K02010; EC 7.2.2.7]
C4375_12175: ABC transporter ATP-binding protein [K02010; EC 7.2.2.7]
C4375_06515: ABC transporter permease [K02011]
C4375_12185: iron ABC transporter permease [K02011]
C4375_06520: Fe(3+) ABC transporter substrate-binding protein [K02012]
C4375_12180: iron ABC transporter substrate-binding protein [K02012]
modB (C4375_09835): molybdate ABC transporter permease subunit [K02018]
modA (C4375_09830): molybdate ABC transporter substrate-binding protein [K02020]
C4375_14100: phosphate ABC transporter ATP-binding protein [K02036; EC 7.3.2.1]
pstC (C4375_14110): phosphate ABC transporter permease subunit PstC [K02037]
pstA (C4375_14105): phosphate ABC transporter permease PtsA [K02038]
C4375_14115: phosphonate ABC transporter substrate-binding protein [K02040]
phnC (C4375_12205): phosphonate ABC transporter ATP-binding protein [K02041; EC 7.3.2.2]
phnC (C4375_12265): phosphonate ABC transporter ATP-binding protein [K02041; EC 7.3.2.2]
phnE (C4375_12190): phosphonate ABC transporter, permease protein PhnE [K02042]
phnE (C4375_12195): phosphonate ABC transporter, permease protein PhnE [K02042]
phnE (C4375_12275): phosphonate ABC transporter, permease protein PhnE [K02042]
phnE (C4375_12280): phosphonate ABC transporter, permease protein PhnE [K02042]
phnD (C4375_12200): phosphonate ABC transporter substrate-binding protein [K02044]
phnD (C4375_12270): phosphonate ABC transporter substrate-binding protein [K02044]
C4375_05140: sulfate ABC transporter ATP-binding protein [K02045; EC 7.3.2.3]
C4375_16895: molybdate ABC transporter permease subunit [K02046]
cysW (C4375_16890): sulfate ABC transporter permease subunit CysW [K02047]
C4375_16900: sulfate ABC transporter substrate-binding protein [K02048]
thiQ (C4375_10860): thiamine ABC transporter ATP-binding protein [K02062; EC 7.6.2.15]
C4375_10855: hypothetical protein [K02063]
C4375_10850: thiamine ABC transporter substrate binding subunit [K02064]
ccmA (C4375_08125): heme ABC exporter ATP-binding protein CcmA [K02193; EC 7.6.2.5]
ccmB (C4375_08120): heme exporter protein CcmB [K02194]
C4375_08115: heme transporter HemC [K02195]
ccmD (C4375_08110): heme exporter protein CcmD [K02196]
C4375_02445: biotin transporter BioY [K03523]
C4375_12690: macrolide ABC transporter permease/ATP-binding protein MacB [K05685; EC 7.6.2.-]
C4375_10495: glycerol-3-phosphate ABC transporter substrate-binding protein [K05813]
C4375_13265: ABC transporter substrate-binding protein [K05813]
C4375_16970: sn-glycerol-3-phosphate ABC transporter substrate-binding protein UgpB [K05813]
C4375_19070: sn-glycerol-3-phosphate ABC transporter substrate-binding protein UgpB [K05813]
C4375_13270: glycerol-3-phosphate ABC transporter permease [K05814]
C4375_16975: sn-glycerol-3-phosphate ABC transporter permease UgpA [K05814]
C4375_19075: sn-glycerol-3-phosphate ABC transporter permease UgpA [K05814]
C4375_10470: glycerol-3-phosphate ABC transporter permease [K05815]
C4375_13275: glycerol-3-phosphate ABC transporter permease [K05815]
C4375_16980: sn-glycerol-3-phosphate ABC transporter permease UgpE [K05815]
C4375_19080: sn-glycerol-3-phosphate ABC transporter permease UgpE [K05815]
C4375_10465: sn-glycerol-3-phosphate ABC transporter ATP-binding protein UgpC [K05816; EC 7.6.2.10]
C4375_16985: sn-glycerol-3-phosphate ABC transporter ATP-binding protein UgpC [K05816; EC 7.6.2.10]
C4375_19085: sn-glycerol-3-phosphate ABC transporter ATP-binding protein UgpC [K05816; EC 7.6.2.10]
C4375_17785: ABC transporter substrate-binding protein [K05845]
C4375_17770: ABC transporter [K05846]
C4375_17780: ABC transporter permease [K05846]
C4375_17775: amino acid ABC transporter ATP-binding protein [K05847; EC 7.6.2.9]
lptB (C4375_07200): LPS export ABC transporter ATP-binding protein [K06861; EC 7.5.2.5]
C4375_19550: hypothetical protein [K07091]
C4375_04565: BMP family ABC transporter substrate-binding protein [K07335]
C4375_12580: BMP family ABC transporter substrate-binding protein [K07335]
C4375_13180: BMP family ABC transporter substrate-binding protein [K07335]
C4375_18130: lipoprotein-releasing system transmembrane subunit LolC [K09808]
C4375_18125: ABC transporter [K09810; EC 7.6.2.-]
C4375_09105: ABC transporter permease [K09811]
ftsE (C4375_09110): cell division ATP-binding protein FtsE [K09812]
C4375_03105: zinc ABC transporter substrate-binding protein [K09815]
C4375_03115: hypothetical protein [K09816]
C4375_03110: zinc ABC transporter ATP-binding protein [K09817; EC 7.2.2.20]
C4375_18670: amino acid ABC transporter substrate-binding protein [K09969]
C4375_18690: amino acid ABC transporter substrate-binding protein [K09969]
C4375_18685: hypothetical protein [K09970]
C4375_18680: amino acid ABC transporter permease [K09971]
C4375_18675: ABC transporter ATP-binding protein [K09972; EC 7.4.2.1]
C4375_02280: ABC transporter ATP-binding protein [K10111; EC 7.5.2.-]
C4375_02440: ABC transporter ATP-binding protein [K10111; EC 7.5.2.-]
C4375_03980: ABC transporter ATP-binding protein [K10111; EC 7.5.2.-]
C4375_04020: sugar ABC transporter ATP-binding protein [K10111; EC 7.5.2.-]
C4375_05310: ABC transporter ATP-binding protein [K10111; EC 7.5.2.-]
C4375_05635: ABC transporter ATP-binding protein [K10111; EC 7.5.2.-]
C4375_07035: sugar ABC transporter ATP-binding protein [K10111; EC 7.5.2.-]
C4375_12935: sugar ABC transporter ATP-binding protein [K10111; EC 7.5.2.-]
C4375_12995: sugar ABC transporter ATP-binding protein [K10111; EC 7.5.2.-]
C4375_02145: glycerol-3-phosphate ABC transporter ATP-binding protein [K10112; EC 7.5.2.-]
C4375_02330: ABC transporter ATP-binding protein [K10112; EC 7.5.2.-]
C4375_03990: sugar ABC transporter ATP-binding protein [K10112; EC 7.5.2.-]
C4375_05020: sugar ABC transporter ATP-binding protein [K10112; EC 7.5.2.-]
C4375_10505: glycerol-3-phosphate ABC transporter ATP-binding protein [K10112; EC 7.5.2.-]
C4375_12080: ABC transporter ATP-binding protein [K10112; EC 7.5.2.-]
C4375_12325: ABC transporter ATP-binding protein [K10112; EC 7.5.2.-]
C4375_14270: ABC transporter ATP-binding protein [K10112; EC 7.5.2.-]
C4375_18740: ABC transporter ATP-binding protein [K10112; EC 7.5.2.-]
C4375_02295: ABC transporter substrate-binding protein [K10117]
C4375_02425: ABC transporter substrate-binding protein [K10117]
C4375_04040: hypothetical protein [K10117]
C4375_05630: sugar ABC transporter substrate-binding protein [K10117]
C4375_02290: sugar ABC transporter permease [K10118]
C4375_02430: ABC transporter [K10118]
C4375_04035: hypothetical protein [K10118]
C4375_05625: sugar ABC transporter permease [K10118]
C4375_02285: sugar ABC transporter permease [K10119]
C4375_02435: ABC transporter [K10119]
C4375_04030: sugar ABC transporter permease [K10119]
C4375_05620: carbohydrate ABC transporter permease [K10119]
C4375_04755: ABC transporter substrate-binding protein [K10188]
C4375_04750: lactose ABC transporter permease [K10189]
C4375_04745: lactose ABC transporter permease [K10190]
C4375_04735: sugar ABC transporter ATP-binding protein [K10191]
C4375_12950: sugar ABC transporter substrate-binding protein [K10227]
C4375_12945: sugar ABC transporter permease [K10228]
C4375_12940: sugar ABC transporter permease [K10229]
C4375_12980: ABC transporter substrate-binding protein [K10236]
C4375_12985: sugar ABC transporter permease [K10237]
C4375_03995: hypothetical protein [K10238]
C4375_12990: sugar ABC transporter permease [K10238]
C4375_00795: sugar ABC transporter substrate-binding protein [K10439]
C4375_01700: ABC transporter substrate-binding protein [K10439]
C4375_04080: sugar ABC transporter substrate-binding protein [K10439]
C4375_04095: sugar ABC transporter substrate-binding protein [K10439]
C4375_12420: LacI family transcriptional regulator [K10439]
C4375_00785: ABC transporter permease [K10440]
C4375_01705: ABC transporter permease [K10440]
C4375_04065: ABC transporter permease [K10440]
C4375_12425: ABC transporter permease [K10440]
C4375_00790: sugar ABC transporter ATP-binding protein [K10441; EC 7.5.2.7]
C4375_01710: ABC transporter ATP-binding protein [K10441; EC 7.5.2.7]
C4375_04070: sugar ABC transporter ATP-binding protein [K10441; EC 7.5.2.7]
xylF (C4375_16155): D-xylose ABC transporter substrate-binding protein [K10543]
C4375_16160: sugar ABC transporter permease [K10544]
C4375_16165: ABC transporter ATP-binding protein [K10545; EC 7.5.2.10]
C4375_05085: sugar ABC transporter substrate-binding protein [K10546]
C4375_05075: ABC transporter permease [K10547]
C4375_05080: ABC transporter ATP-binding protein [K10548; EC 7.5.2.-]
C4375_04720: sugar ABC transporter [K10552]
C4375_04715: ABC transporter permease [K10553]
C4375_04710: sugar ABC transporter ATP-binding protein [K10554]
rhaS (C4375_01615): rhamnose ABC transporter substrate-binding protein [K10559]
C4375_01605: branched-chain amino acid ABC transporter permease [K10560]
C4375_01600: branched-chain amino acid ABC transporter permease [K10561]
C4375_01610: D-xylose ABC transporter ATP-binding protein [K10562; EC 7.5.2.-]
C4375_02105: sugar ABC transporter ATP-binding protein [K10820; EC 7.5.2.9]
C4375_01890: oligopeptide ABC transporter ATP-binding protein OppF [K10823]
C4375_02000: glutathione ABC transporter ATP-binding protein GsiA [K10823]
C4375_10175: oligopeptide ABC transporter ATP-binding protein OppF [K10823]
C4375_08645: spermidine/putrescine ABC transporter substrate-binding protein PotF [K11073]
C4375_08630: putrescine ABC transporter permease PotI [K11074]
C4375_08635: putrescine ABC transporter permease PotH [K11075]
C4375_08640: polyamine ABC transporter ATP-binding protein [K11076; EC 7.6.2.16]
C4375_06695: iron ABC transporter substrate-binding protein [K11604]
C4375_06705: hypothetical protein [K11605]
C4375_06710: hypothetical protein [K11606]
C4375_06700: manganese/iron ABC transporter ATP-binding protein [K11607]
C4375_19555: hypothetical protein [K11720]
urtA (C4375_14480): urea ABC transporter substrate-binding protein [K11959]
urtB (C4375_14475): urea ABC transporter permease subunit UrtB [K11960]
urtC (C4375_14470): urea ABC transporter permease subunit UrtC [K11961]
urtD (C4375_14465): urea ABC transporter ATP-binding protein UrtD [K11962]
urtE (C4375_14460): urea ABC transporter ATP-binding subunit UrtE [K11963]
C4375_00275: type I secretion system permease/ATPase [K12536]
C4375_05550: type I secretion system permease/ATPase [K12536]
C4375_16005: type I secretion system permease/ATPase [K12536]
C4375_12710: hypothetical protein [K13893]
C4375_12725: microcin ABC transporter permease [K13894]
C4375_12720: peptide ABC transporter permease [K13895]
C4375_12715: microcin ABC transporter ATP-binding protein [K13896]
C4375_01555: nitrate ABC transporter substrate-binding protein [K15576]
C4375_01560: nitrate ABC transporter permease [K15577]
C4375_01565: nitrate/sulfonate/bicarbonate ABC transporter ATP-binding protein [K15578; EC 7.3.2.4]
C4375_01895: peptide ABC transporter substrate-binding protein [K15580]
C4375_01995: hypothetical protein [K15580]
C4375_10155: peptide ABC transporter substrate-binding protein [K15580]
C4375_01875: peptide ABC transporter permease [K15581]
C4375_02005: ABC transporter permease [K15581]
oppB (C4375_10160): oligopeptide transporter permease [K15581]
C4375_01880: ABC transporter permease [K15582]
C4375_02010: peptide ABC transporter permease [K15582]
C4375_10165: peptide ABC transporter permease [K15582]
C4375_01885: peptide ABC transporter ATP-binding protein [K15583]
oppD (C4375_10170): ABC transporter ATP-binding protein [K15583]
cydC (C4375_01675): thiol reductant ABC exporter subunit CydC [K16012]
cydD (C4375_01670): thiol reductant ABC exporter subunit CydD [K16013]
C4375_01380: hypothetical protein [K16905]
C4375_01375: hypothetical protein [K16906]
C4375_01370: ATP-binding protein [K16907; EC 7.6.2.-]
C4375_12050: ABC transporter substrate-binding protein [K17237]
C4375_12045: ABC transporter permease [K17238]
C4375_12040: ABC transporter permease [K17239]
C4375_12035: ABC transporter ATP-binding protein [K17240]
C4375_12085: carbohydrate ABC transporter substrate-binding protein [K17315]
C4375_18755: ABC transporter substrate-binding protein [K17315]
C4375_12070: sugar ABC transporter permease [K17316]
C4375_18750: sugar ABC transporter permease [K17316]
C4375_12075: sugar ABC transporter permease [K17317]
C4375_18745: sugar ABC transporter permease [K17317]
C4375_19115: ABC transporter substrate-binding protein [K17318]
C4375_19120: hypothetical protein [K17319]
C4375_19125: ABC transporter permease [K17320]
C4375_16410: hypothetical protein [K17324]
C4375_16415: ABC transporter ATP-binding protein [K17325]
C4375_05240: multidrug ABC transporter [K18889]
C4375_05235: multidrug ABC transporter [K18890]
C4375_01185: multidrug ABC transporter ATP-binding protein [K18893]
C4375_18910: iron ABC transporter permease [K23186]
C4375_18905: iron ABC transporter [K23187]
C4375_18900: cobalamin/Fe(3+)-siderophore ABC transporter ATP-binding protein [K23188; EC 7.2.2.17, 7.2.2.-]
C4375_02110: sugar ABC transporter substrate-binding protein [K23508]
C4375_02095: sugar ABC transporter permease YjfF [K23509]
C4375_02100: sugar ABC transporter permease [K23509]
C4375_04555: sugar ABC transporter permease [K23535]
C4375_12570: ABC transporter permease [K23535]
C4375_13170: sugar ABC transporter permease [K23535]
C4375_04550: sugar ABC transporter permease [K23536]
C4375_12565: ABC transporter permease [K23536]
C4375_13175: ABC transporter permease [K23536]
C4375_04560: heme ABC transporter ATP-binding protein [K23537]
C4375_12575: sugar ABC transporter ATP-binding protein [K23537]
C4375_13165: ABC transporter [K23537]
C4375_01015: metal ABC transporter permease [K24821]
C4375_12490: iron siderophore-binding protein [K25286]
C4375_18940: iron ABC transporter substrate-binding protein [K25286]
C4375_18945: iron ABC transporter substrate-binding protein [K25286]
C4375_18915: ABC transporter substrate-binding protein [K25287]

The pathway described above: ABC transporters - Devosia sp. I507
KEGG pathway dei02010
Class: Environmental Information Processing > Membrane transport

The ATP-binding cassette (ABC) transporters form one of the largest known protein families, and are widespread in bacteria, archaea, and eukaryotes. They couple ATP hydrolysis to active transport of a wide variety of substrates such as ions, sugars, lipids, sterols, peptides, proteins, and drugs. The structure of a prokaryotic ABC transporter usually consists of three components; typically two integral membrane proteins each having six transmembrane segments, two peripheral proteins that bind and hydrolyze ATP, and a periplasmic (or lipoprotein) substrate-binding protein. Many of the genes for the three components form operons as in fact observed in many bacterial and archaeal genomes. On the other hand, in a typical eukaryotic ABC transporter, the membrane spanning protein and the ATP-binding protein are fused, forming a multi-domain protein with the membrane-spanning domain (MSD) and the nucleotide-binding domain (NBD).
